Pinene, camphor and geraniol degradation - Yersinia pseudotuberculosis EP2/+
KEGG pathway ypr00907
Organism: Yersinia pseudotuberculosis EP2/+ (Prokaryotes > Bacteria > Enterobacteria > Yersinia)
Projected from a reference pathway through KEGG orthologs, so not all of it need apply to this organism.
Class: Metabolism > Metabolism of terpenoids and polyketides

Reactions:
  7-Methyl-3-oxo-6-octenoyl-CoA => 5-Methylhex-4-enoyl-CoA. 7-Methyl-3-oxo-6-octenoyl-CoA + CoA <=> 5-Methylhex-4-enoyl-CoA + Acetyl-CoA (R08091, EC 2.3.1.16). Catalysed by acetyl-CoA acyltransferase: fadA (BZ20_1858), fadI (BZ20_3573).
  (2E)-5-Methylhexa-2,4-dienoyl-CoA => 3-Hydroxy-5-methylhex-4-enoyl-CoA. (2E)-5-Methylhexa-2,4-dienoyl-CoA + H2O <=> 3-Hydroxy-5-methylhex-4-enoyl-CoA (R08093, EC 4.2.1.17). Catalysed by 3-hydroxyacyl-CoA dehydrogenase / enoyl-CoA hydratase / 3-hydroxybutyryl-CoA epimerase: fadJ (BZ20_3574); 3-hydroxyacyl-CoA dehydrogenase / enoyl-CoA hydratase / 3-hydroxybutyryl-CoA epimerase / enoyl-CoA isomerase: fadB (BZ20_1857).
  3-Hydroxy-5-methylhex-4-enoyl-CoA => 5-Methyl-3-oxo-4-hexenoyl-CoA. 3-Hydroxy-5-methylhex-4-enoyl-CoA + NAD+ <=> 5-Methyl-3-oxo-4-hexenoyl-CoA + NADH + H+ (R08094, EC 1.1.1.35). Catalysed by 3-hydroxyacyl-CoA dehydrogenase / enoyl-CoA hydratase / 3-hydroxybutyryl-CoA epimerase: fadJ; 3-hydroxyacyl-CoA dehydrogenase / enoyl-CoA hydratase / 3-hydroxybutyryl-CoA epimerase / enoyl-CoA isomerase: fadB.
  5-Methyl-3-oxo-4-hexenoyl-CoA => 3-Methylcrotonyl-CoA. 5-Methyl-3-oxo-4-hexenoyl-CoA + CoA <=> 3-Methylcrotonyl-CoA + Acetyl-CoA (R08095, EC 2.3.1.16). Catalysed by acetyl-CoA acyltransferase: fadA, fadI.
  cis-2-Methyl-5-isopropylhexa-2,5-dienoyl-CoA => 3-Hydroxy-2,6-dimethyl-5-methylene-heptanoyl-CoA. cis-2-Methyl-5-isopropylhexa-2,5-dienoyl-CoA + H2O <=> 3-Hydroxy-2,6-dimethyl-5-methylene-heptanoyl-CoA (R06411, EC 4.2.1.17). Catalysed by 3-hydroxyacyl-CoA dehydrogenase / enoyl-CoA hydratase / 3-hydroxybutyryl-CoA epimerase: fadJ; 3-hydroxyacyl-CoA dehydrogenase / enoyl-CoA hydratase / 3-hydroxybutyryl-CoA epimerase / enoyl-CoA isomerase: fadB.
  trans-2-Methyl-5-isopropylhexa-2,5-dienoyl-CoA => 3-Hydroxy-2,6-dimethyl-5-methylene-heptanoyl-CoA. trans-2-Methyl-5-isopropylhexa-2,5-dienoyl-CoA + H2O <=> 3-Hydroxy-2,6-dimethyl-5-methylene-heptanoyl-CoA (R06412, EC 4.2.1.17). Catalysed by 3-hydroxyacyl-CoA dehydrogenase / enoyl-CoA hydratase / 3-hydroxybutyryl-CoA epimerase: fadJ; 3-hydroxyacyl-CoA dehydrogenase / enoyl-CoA hydratase / 3-hydroxybutyryl-CoA epimerase / enoyl-CoA isomerase: fadB.
